Cardiolipin Biosynthesis CL(i-12:0/a-25:0/i-18:0/a-21:0) (SMP0050958, PW051866)

Organism: Homo sapiens
Category: Disease

Summary
Cardiolipin (CL) is an important component of the inner mitochondrial membrane where it constitutes about 20% of the total lipid composition. It is essential for the optimal function of numerous enzymes that are involved in mitochondrial energy metabolism. (Wikipedia) Cardiolipin biosynthesis occurs mainly in the mitochondria, but there also exists an alternative synthesis route for CDP-diacylglycerol that takes place in the endoplasmic reticulum. This second route may supplement this pathway. All membrane-localized enzymes are coloured dark green in the image. First, dihydroxyacetone phosphate (or glycerone phosphate) from glycolysis is used by the cytosolic enzyme glycerol-3-phosphate dehydrogenase [NAD(+)] to synthesize sn-glycerol 3-phosphate. Second, the mitochondrial outer membrane enzyme glycerol-3-phosphate acyltransferase esterifies an acyl-group to the sn-1 position of sn-glycerol 3-phosphate to form 1-acyl-sn-glycerol 3-phosphate (lysophosphatidic acid or LPA). Third, the enzyme 1-acyl-sn-glycerol-3-phosphate acyltransferase converts LPA into phosphatidic acid (PA or 1,2-diacyl-sn-glycerol 3-phosphate) by esterifying an acyl-group to the sn-2 position of the glycerol backbone. PA is then transferred to the inner mitochondrial membrane to continue cardiolipin synthesis. Fourth, magnesium-dependent phosphatidate cytidylyltransferase catalyzes the conversion of PA into CDP-diacylglycerol. Fifth, CDP-diacylglycerol--glycerol-3-phosphate 3-phosphatidyltransferase synthesizes phosphatidylglycerophosphate (PGP). Sixth, phosphatidylglycerophosphatase and protein-tyrosine phosphatase dephosphorylates PGP to form phosphatidylglycerol (PG). Last, cardiolipin synthase catalyzes the synthesis of cardiolipin by transferring a phosphatidyl group from a second CDP-diacylglycerol to PG. It requires a divalent metal cation cofactor. Newly synthesized cardiolipins undergo remodeling, a process carried out by the enzyme tafazzin. A mutated tafazzin gene disrupts this post-synthetic remodeling and causes Barth syndrome (BTHS), an X-linked human disease (PMID: 16973164). BTHS patients seem to lack acyl specificity and consequently, many potential cardiolipin species can exist (PMID: 16226238).

Reactions and transport
1. NADH + Dihydroxyacetone phosphate + Hydrogen Ion => NAD + Glycerol 3-phosphate; enzyme: Glycerol-3-phosphate dehydrogenase [NAD(+)], cytoplasmic (GPD1)
2. Isododecanoyl-CoA + Glycerol 3-phosphate => Coenzyme A + LPA(i-12:0/0:0); enzyme: Glycerol-3-phosphate acyltransferase 1, mitochondrial (GPAM)
3. LPA(i-12:0/0:0) + Anteisopentacosanoyl-CoA => Coenzyme A + PA(i-12:0/a-25:0); enzyme: 1-acyl-sn-glycerol-3-phosphate acyltransferase epsilon (AGPAT5)
4. PA(i-12:0/a-25:0) + Cytidine triphosphate => CDP-DG(i-12:0/a-25:0) + Pyrophosphate; enzyme: Phosphatidate cytidylyltransferase 2 (CDS2); EC 2.7.7.41
5. CDP-DG(i-12:0/a-25:0) + Glycerol 3-phosphate => Cytidine monophosphate + PGP(i-12:0/a-25:0); enzyme: CDP-diacylglycerol--glycerol-3-phosphate 3-phosphatidyltransferase, mitochondrial (PGS1); EC 2.7.8.5
6. Water + PGP(i-12:0/a-25:0) => PG(i-12:0/a-25:0) + Phosphate; enzyme: Phosphatidylglycerophosphatase and protein-tyrosine phosphatase 1 (PTPMT1)
7. PG(i-12:0/a-25:0) + CDP-DG(i-18:0/a-21:0) => Cytidine monophosphate + CL(i-12:0/a-25:0/i-18:0/a-21:0); enzyme: Cardiolipin synthase (CRLS1)

Linked pathways
Glycolysis via Dihydroxyacetone phosphate

Proteins
Phosphatidate cytidylyltransferase 2 (CDS2, O95674); Cardiolipin synthase (CRLS1, Q9UJA2); CDP-diacylglycerol--glycerol-3-phosphate 3-phosphatidyltransferase, mitochondrial (PGS1, Q32NB8); Glycerol-3-phosphate acyltransferase 1, mitochondrial (GPAM, Q9HCL2); Glycerol-3-phosphate dehydrogenase [NAD(+)], cytoplasmic (GPD1, P21695); Phosphatidylglycerophosphatase and protein-tyrosine phosphatase 1 (PTPMT1, Q8WUK0); 1-acyl-sn-glycerol-3-phosphate acyltransferase epsilon (AGPAT5, Q9NUQ2)

Metabolites
Anteisopentacosanoyl-CoA; CDP-DG(i-12:0/a-25:0); CDP-DG(i-18:0/a-21:0); CL(i-12:0/a-25:0/i-18:0/a-21:0); Coenzyme A; Cytidine monophosphate; Cytidine triphosphate; Dihydroxyacetone phosphate; Glycerol 3-phosphate; Hydrogen Ion; Isododecanoyl-CoA; LPA(i-12:0/0:0); NAD; NADH; PA(i-12:0/a-25:0); PG(i-12:0/a-25:0); PGP(i-12:0/a-25:0); Phosphate; Pyrophosphate; Water

References
PMID 16678169, PMID 21173190, PMID 22409430, PMID 18238778, PMID 16460752, PMID 24549054, PMID 7772607, PMID 14702039, PMID 17974005